C_beijerinckii_791 (DriesClose/Validation-PaRMMoSaHN): glucosinolate biosynthesis from hexahomomethionine
Organism: an organism or community that the file does not name
7 reactions and 7 genes.

- H2O + L-Cysteine → H+ + Pyruvate + NH3 + H2S in the cytosol. L-Cysteine hydrogen-sulfide-lyase (deaminating; pyruvate-forming) (EC 4.4.1.1, 4.2.1.15), encoded by HFBJIN_01355 or HFBJIN_01360 or HFBJIN_03310 or HFBJIN_03375 or HFBJIN_03410 or HFBJIN_04290 or HFBJIN_18215.
- H2O + L-Cystine ⇌ Pyruvate + NH3 + Thiocysteine in the cytosol. L-Cystine L-Cysteine-lyase (deaminating) (EC 4.4.1.1, 4.2.1.15), encoded by HFBJIN_01355 or HFBJIN_01360 or HFBJIN_03310 or HFBJIN_03375 or HFBJIN_03410 or HFBJIN_04290 or HFBJIN_18215.
- H2O + Cystathionine → Pyruvate + NH3 + Homocysteine in the cytosol. Cystathionine L-homocysteine-lyase (deaminating) (EC 4.4.1.13, 4.4.1.6, 4.4.1.8), encoded by HFBJIN_01355 or HFBJIN_01360 or HFBJIN_03310 or HFBJIN_03410 or HFBJIN_04290.
- H2O + Selenocystathionine → Pyruvate + NH3 + Selenohomocysteine in the cytosol. Selenocystathionine L-homocysteine-lyase (deaminating) (EC 4.4.1.13, 4.4.1.6, 4.4.1.8), encoded by HFBJIN_01355 or HFBJIN_01360 or HFBJIN_03310 or HFBJIN_03410 or HFBJIN_04290.
- H2O + H+ + S-Alkyl-L-cysteine → Pyruvate + NH3 + Alkyl thiol in the cytosol. S-Alkyl-L-cysteine alkylthiol-lyase (deaminating) (EC 4.4.1.13, 4.4.1.6, 4.4.1.8), encoded by HFBJIN_01355 or HFBJIN_01360 or HFBJIN_03310 or HFBJIN_03410 or HFBJIN_04290.
- H2O + H+ + S-Aryl-L-cysteine → Pyruvate + NH3 + RSH in the cytosol. RS-CH2-CH(NH3+)COO- thiol-lyase (deaminating) (EC 4.4.1.13, 4.4.1.6, 4.4.1.8), encoded by HFBJIN_01355 or HFBJIN_01360 or HFBJIN_03310 or HFBJIN_03410 or HFBJIN_04290.
- H2O + (2R)-2-azaniumyl-4-{[(2R)-2-azaniumyl-2-carboxylatoethyl]sulfanyl}butanoate → Pyruvate + NH3 + Homocysteine in the cytosol. L-cystathionine L-homocysteine-lyase (deaminating; pyruvate-forming) (EC 4.4.1.13, 4.4.1.6, 4.4.1.8), encoded by HFBJIN_01355 or HFBJIN_01360 or HFBJIN_03310 or HFBJIN_03410 or HFBJIN_04290.

Genes: HFBJIN_01355, HFBJIN_01360, HFBJIN_03310, HFBJIN_03375, HFBJIN_03410, HFBJIN_04290, HFBJIN_18215